One subsystem of AGORA2 Pseudomonas aeruginosa NCMG1179, a genome-scale metabolic model of Pseudomonas aeruginosa NCMG1179, version 2.01: 20 reactions and 37 genes.
Reactions are grouped by the subsystem they have in other AGORA2 strains.

1. ATP:erythritol 4-phosphotransferase
   ATP + Erythritol <-> ADP + D-Erythritol 4-phosphate  (cytoplasm)
   Genes: WP_003092161.1 or WP_003083163.1 or NCGM1179_RS04145 or WP_003092168.1 or NCGM1179_RS04130

2. D-Fructose 1-Phosphate D-Glyceraldehyde-3-Phosphate-Lyase, EC 4.1.2.13
   D-Fructose 1-phosphate <-> Dihydroxyacetone phosphate + D-Glyceraldehyde  (cytoplasm)
   Genes: NCGM1179_RS21615
   Rhea 30854; KEGG R02568; MetaNetX MNXR99460

3. Rhamnulose-1-phosphate aldolase, EC 4.1.2.19
   L-Rhamnulose 1-phosphate <-> Dihydroxyacetone phosphate + (S)-lactaldehyde  (cytoplasm)
   Genes: NCGM1179_RS03975
   MetaNetX MNXR84117

4. Triokinase, EC 2.7.1.28
   ATP + D-Glyceraldehyde -> ADP + Glyceraldehyde 3-phosphate + H+  (cytoplasm)
   Genes: NCGM1179_RS07560 or WP_003159742.1
   KEGG R01059; MetaNetX MNXR104940

5. Fructose-2, 6-Bisphosphate 2-Phosphatase, EC 3.1.3.46
   beta-D-fructofuranose 2,6-bisphosphate(4-) + H2O -> D-Fructose 6-phosphate + phosphate  (cytoplasm)
   Genes: WP_003106611.1
   KEGG R02731; MetaNetX MNXR99466

6. ADP:D-fructose-6-phosphate 1-phosphotransferase
   ADP + D-Fructose 6-phosphate <-> AMP + D-Fructose 1,6-bisphosphate + H+  (cytoplasm)
   Genes: WP_003160126.1 or NCGM1179_RS12190

7. D-Fructose-6-phosphate D-erythrose-4-phosphate-lyase, EC 4.1.2.22
   D-Fructose 6-phosphate + phosphate -> Acetyl phosphate + D-Erythrose 4-phosphate + H2O  (cytoplasm)
   Genes: NCGM1179_RS03975
   MetaNetX MNXR84793

8. mannitol-1-phosphate 5-dehydrogenase, EC 1.1.1.17
   D-Mannitol 1-phosphate + NAD+ <-> D-Fructose 6-phosphate + H+ + NADH  (cytoplasm)
   MetaNetX MNXR83262

9. Mannose-6-Phosphate Isomerase, EC 5.3.1.8
   D-Mannose 6-phosphate <-> D-Fructose 6-phosphate  (cytoplasm)
   Genes: NCGM1179_RS25230 or NCGM1179_RS15050 or NCGM1179_RS13740 or NCGM1179_RS04305
   KEGG R01819; MetaNetX MNXR101382

10. Fucokinase, EC 2.7.1.52
   ATP + L-fucose -> ADP + L-Fucose 1-phosphate + H+  (cytoplasm)
   Genes: NCGM1179_RS04255 or WP_003107159.1
   MetaNetX MNXR99595

11. mannose-1-phosphate guanylyltransferase, EC 2.7.7.13
   GTP + H+ + D-Mannose 1-phosphate -> GDP-alpha-D-mannose(2-) + Diphosphate  (cytoplasm)
   Genes: WP_003117959.1 or WP_003117959.1
   Rhea 15232; KEGG R00885; MetaNetX MNXR101375

12. GDP-D-mannose:NAD+ 6-oxidoreductase, EC 1.1.1.132
   GDP-alpha-D-mannose(2-) + H2O + 2 NAD+ <-> GDP-D-mannuronate + 3 H+ + 2 NADH  (cytoplasm)
   Genes: WP_003110461.1 or NCGM1179_RS04360 or NCGM1179_RS04360 or WP_003110461.1
   MetaNetX MNXR6837

13. GDP-D-Mannose Dehydratase, EC 4.2.1.47
   GDP-alpha-D-mannose(2-) -> GDP-4-dehydro-6-deoxy-alpha-D-mannose(2-) + H2O  (cytoplasm)
   Genes: WP_003096890.1 or NCGM1179_RS25220 or NCGM1179_RS25225
   Rhea 23823; KEGG R00888; MetaNetX MNXR100377

14. Mannose-1-Phosphate Guanylyltransferase (GDP), EC 2.7.7.22
   GDP + H+ + D-Mannose 1-phosphate -> GDP-alpha-D-mannose(2-) + phosphate  (cytoplasm)
   Genes: NCGM1179_RS25230 or NCGM1179_RS13740 or NCGM1179_RS04305 or NCGM1179_RS13740 or NCGM1179_RS25230 or NCGM1179_RS04305
   Rhea 12908; KEGG R00883; MetaNetX MNXR101376

15. D-mannitol dehydrogenase, EC 1.1.1.67, 1.1.1.11
   D-Mannitol + NAD+ <-> D-Fructose + H+ + NADH  (cytoplasm)
   Genes: NCGM1179_RS14315
   MetaNetX MNXR79224

16. Hexokinase (D-Fructose:ATP), EC 2.7.1.1, 2.7.1.4
   ATP + D-Fructose -> ADP + D-Fructose 6-phosphate + H+  (cytoplasm)
   Genes: WP_003106865.1 or NCGM1179_RS14325
   KEGG R00867; MetaNetX MNXR100614

17. xylose isomerase, EC 5.3.1.5
   D-glucose <-> D-Fructose  (cytoplasm)
   Genes: NCGM1179_RS28985 or WP_003100194.1
   MetaNetX MNXR93649

18. mannitol:NAD+ 1-oxidoreductase
   D-Mannitol + NAD+ <-> H+ + D-Mannose + NADH  (cytoplasm)
   Genes: WP_003105368.1

19. Phosphomannomutase, EC 5.4.2.8
   D-Mannose 1-phosphate <-> D-Mannose 6-phosphate  (cytoplasm)
   Genes: WP_003161153.1 or NCGM1179_RS17785 or NCGM1179_RS25910
   Rhea 11143; KEGG R01818; MetaNetX MNXR101729

20. salicylaldehyde:NAD+ oxidoreductase
   H2O + NAD+ + Salicylaldehyde <-> 2 H+ + NADH + Salicylic acid, o-Hydroxybenzoic acid  (cytoplasm)
   Genes: NCGM1179_RS19910 or NCGM1179_RS18910 or WP_003111187.1 or WP_003102868.1

Genes: WP_003160126.1, NCGM1179_RS12190, WP_003110461.1, NCGM1179_RS04360, WP_003092161.1, WP_003083163.1, NCGM1179_RS04145, WP_003092168.1, NCGM1179_RS04130, NCGM1179_RS03975, NCGM1179_RS21615, WP_003106611.1, NCGM1179_RS04255, WP_003107159.1, WP_003096890.1, NCGM1179_RS25220, NCGM1179_RS25225, WP_003106865.1, NCGM1179_RS14325, WP_003117959.1, NCGM1179_RS25230, NCGM1179_RS13740, NCGM1179_RS04305, NCGM1179_RS15050, NCGM1179_RS14315, WP_003105368.1, WP_003161153.1, NCGM1179_RS17785, NCGM1179_RS25910, NCGM1179_RS19910, NCGM1179_RS18910, WP_003111187.1, WP_003102868.1, NCGM1179_RS07560, WP_003159742.1, NCGM1179_RS28985, WP_003100194.1

Subsystem: Fructose and mannose metabolism